Fructose and mannose metabolism in Lactobacillus crispatus
Subsystem of Lactobacillus crispatus strain UMNLC12 (Tjmoutinho/Lactobacillus), a genome-scale metabolic model of Lactobacillus crispatus. It holds 6 reactions and 7 genes.
The model file names no subsystems; reactions are grouped by the subsystem or pathway that their identifiers have in BiGG, VMH, KEGG or MetaCyc, so a group may be only a fragment of its pathway.

1. ATP:6-deoxy-L-galactose 1-phosphotransferase, EC 2.7.1.52
   ATP + L-Fucose <=> ADP + H+ + L-Fucose 1-phosphate  (cytosol)
   Genes: 47770__SBML_DOTNSBML_DOT__peg_._913

2. ATP:D-fructose 1-phosphotransferase, EC 2.7.1.3
   ATP + D-Fructose <=> ADP + H+ + D-fructose-1-phosphate  (cytosol)
   Genes: 47770__SBML_DOTNSBML_DOT__peg_._1663 or 47770__SBML_DOTNSBML_DOT__peg_._357

3. ATP:D-fructose-1-phosphate 6-phosphotransferase, EC 2.7.1.56
   ATP + D-fructose-1-phosphate <=> ADP + H+ + D-fructose-1,6-bisphosphate  (cytosol)
   Genes: 47770__SBML_DOTNSBML_DOT__peg_._913 or 47770__SBML_DOTNSBML_DOT__peg_._6

4. D-Fructose 1-phosphate D-glyceraldehyde-3-phosphate-lyase, EC 4.1.2.13
   D-fructose-1-phosphate <=> Glycerone-phosphate + D-Glyceraldehyde  (cytosol)
   Genes: 47770__SBML_DOTNSBML_DOT__peg_._2113

5. L-Rhamnulose-1-phosphate lactaldehyde-lyase, EC 4.1.2.19
   L-Rhamnulose 1-phosphate <=> Glycerone-phosphate + L-Lactaldehyde  (cytosol)
   Genes: 47770__SBML_DOTNSBML_DOT__peg_._1944

6. ATP:D-glyceraldehyde 3-phosphotransferase, EC 2.7.1.28
   ATP + D-Glyceraldehyde <=> ADP + H+ + Glyceraldehyde3-phosphate  (cytosol)
   Genes: 47770__SBML_DOTNSBML_DOT__peg_._803